Glucosinolate biosynthesis in Rickettsia prowazekii str. GvV257
Subsystem of Path2Models BMID000000141746, a genome-scale metabolic model of Rickettsia prowazekii str. GvV257. It holds 3 reactions and 1 gene.
The model assigns no subsystems; reactions are grouped by the KEGG pathway of their KEGG reaction, so a group may be only a fragment of its pathway. Arrows are two-way because the pipeline did not curate directions.

- 3-methyl-2-oxobutanoate + L-glutamate <=> L-valine zwitterion + 2-oxoglutarate in the intracellular. L-Valine:2-oxoglutarate aminotransferase (EC 2.6.1.42, 2.6.1.6), encoded by MA5_03440. KEGG R01214.
- 2-oxoglutarate + L-isoleucine zwitterion <=> (S)-3-methyl-2-oxovalerate + L-glutamate in the intracellular. L-Isoleucine:2-oxoglutarate aminotransferase (EC 2.6.1.42, 2.6.1.67), encoded by MA5_03440. KEGG R02199.
- 4-methyl-2-oxopentanoate + L-glutamate <=> L-leucine zwitterion + 2-oxoglutarate in the intracellular. L-Leucine:2-oxoglutarate aminotransferase (EC 2.6.1.42, 2.6.1.6, 2.6.1.67), encoded by MA5_03440. KEGG R01090.